AGORA2 Acinetobacter baumannii IS 116: Exchange/demand reaction
Organism: Acinetobacter baumannii IS 116
157 reactions and 107 genes.

1. Demand for ATP, Cytosolic (DM_atp_c_)
   ATP + H2O -> ADP + H+ + phosphate  (cytosol)

2. DNA replication (dreplication)
   -> DNA replication  (cytosol)
   Genes: ACINIS116_RS20220 and unknown gene and ACINIS116_RS20095 and ACINIS116_RS08310 and unknown gene and ACINIS116_RS10530 and ACINIS116_RS18200 and ACINIS116_RS05870 and unknown gene and ACINIS116_RS19035 and ACINIS116_RS12510 and ACINIS116_RS10520 and ACINIS116_RS05140 and ACINIS116_RS20025 and (ACINIS116_RS18550 or ACINIS116_RS16705) and ACINIS116_RS11995 and ACINIS116_RS20090 and unknown gene and (ACINIS116_RS13405 or ACINIS116_RS09000) and ACINIS116_RS10535 and unknown gene and ACINIS116_RS08675 and ACINIS116_RS20035

3. Protein biosynthesis (pbiosynthesis)
   -> Protein biosynthesis  (cytosol)
   Genes: ACINIS116_RS07215 and ACINIS116_RS14385 and ACINIS116_RS07230 and ACINIS116_RS09915 and (ACINIS116_RS18305 or ACINIS116_RS15480) and ACINIS116_RS20115 and ACINIS116_RS17795 and ACINIS116_RS17790 and ACINIS116_RS19270 and ACINIS116_RS12625 and ACINIS116_RS16815 and ACINIS116_RS14005 and ACINIS116_RS07690 and ACINIS116_RS20815 and ACINIS116_RS07155 and ACINIS116_RS20340 and ACINIS116_RS07205 and ACINIS116_RS07475 and ACINIS116_RS07170 and ACINIS116_RS18865 and ACINIS116_RS09495 and ACINIS116_RS07220 and ACINIS116_RS07245 and ACINIS116_RS09150 and ACINIS116_RS07145 and ACINIS116_RS10540 and ACINIS116_RS19930 and ACINIS116_RS07275 and ACINIS116_RS11805 and ACINIS116_RS07160 and ACINIS116_RS07250 and ACINIS116_RS07210 and ACINIS116_RS19300 and ACINIS116_RS20345 and ACINIS116_RS19295 and ACINIS116_RS09770 and unknown gene and ACINIS116_RS07195 and ACINIS116_RS07255 and ACINIS116_RS19045 and ACINIS116_RS07240 and ACINIS116_RS07190 and ACINIS116_RS12620 and ACINIS116_RS19320 and ACINIS116_RS09910 and ACINIS116_RS07200 and ACINIS116_RS07165 and ACINIS116_RS07265 and ACINIS116_RS14010 and unknown gene and ACINIS116_RS07260 and ACINIS116_RS17615 and ACINIS116_RS14000 and ACINIS116_RS18600 and ACINIS116_RS17055 and ACINIS116_RS07180 and ACINIS116_RS10470 and ACINIS116_RS10290 and ACINIS116_RS09895 and ACINIS116_RS07675 and ACINIS116_RS06425 and ACINIS116_RS07185 and ACINIS116_RS17610 and ACINIS116_RS19360 and ACINIS116_RS15085 and ACINIS116_RS07270 and ACINIS116_RS07225 and ACINIS116_RS18160 and ACINIS116_RS17800 and ACINIS116_RS17620 and ACINIS116_RS07280 and ACINIS116_RS07470 and ACINIS116_RS07235 and ACINIS116_RS07900 and (ACINIS116_RS09975 or ACINIS116_RS23115) and ACINIS116_RS18595 and ACINIS116_RS19325

4. RNA transcription (rtranscription)
   -> RNA transcription  (cytosol)
   Genes: ACINIS116_RS09845 and ACINIS116_RS17805 and ACINIS116_RS07150 and ACINIS116_RS17810 and ACINIS116_RS18050 and unknown gene and ACINIS116_RS16895 and ACINIS116_RS07680 and unknown gene and ACINIS116_RS15165 and ACINIS116_RS0103895 and unknown gene and ACINIS116_RS10545

Boundary reactions, cytosol, leaves the system: 4-Hydroxy-benzyl alcohol; 5-deoxyribose; 5-Methylthio-D-ribose; S-Adenosyl-4-methylthio-2-oxobutanoate; Sodium; Biotin; 5-Deoxyadenosine; [ThiS protein].

Boundary reactions, extracellular space, both ways: 4-Aminobutanoate; 4-hydroxyphenylacetate; 7-Aminoclonazepam; Malonate; L-cysteate(1-); Acetate; Acetoacetate; Acetaldehyde; N-acetyl-D-glucosamine; Adenine; Adenosylcobalamin; 2-Oxoglutarate; D-alanine; L-alanine; L-alanyl-L-aspartate; L-alanyl-L-glutamine; L-alanyl-L-glutamate; L-alanylglycine; L-alanyl-L-histidine; L-alanyl-L-leucine; L-alanyl-L-threonine; Allantoin; 7-Amino Nitrozepam; Arbutin; L-arginine; L-aspartate; (R)-3-hydroxybutyrate; Butyrate; butanesulfonate; calcium(2+); Cob(I)alamin; Cob(II)alamin; Cadmium; L-cysteinylglycine; Chloramphenicol; Choline; Citrate; Chloride; Carbon dioxide; Co2+; cytosine; Cu2+; Cyanate; Clonazepam; ethanesulfonate; Ethanol; Fe2+; Fe3+; Ferrichrome; D-Fructose; Fumarate; D-Galactarate; D-Galactonate; galactitol; D-Glucosamine; glycolaldehyde; D-glucose; D-glucarate(2-); L-glutamate; Glycine; Glycyl-L-asparagine; Glycyl-L-aspartate; glycine betaine; Gly-Cys; Glycyl-L-glutamine; Glycyl-L-glutamate; Glycylleucine; Glycyl-L-methionine; Glycylphenylalanine; Glycylproline; Glycyl-L-tyrosine; proton; Water; Hexadecanoate (n-C16:0); hexanesulfonate; Hg2+; L-histidine; Hypoxanthine; L-isoleucine; Isethionic acid; potassium; D-lactate; L-lactate; L-leucine; L-lysine; L-malate; Maltose; D-Mannose; methanol; D-Methionine; L-methionine; L-methionyl-L-alanine; L-methionine-R-sulfoxide; L-Methionine Sulfoxide; magnesium; Mn2+; D-Mannitol; 3-(n-Morpholino)Propanesulfonic Acid; Menaquinone 8; methanesulfonate; Sodium; Nicotinate; Nitrosochloramphenicol; Ammonium; Nitrite; Nitrate; Nitrazepam, Benzalin, Neozepam; O2; octadecanoate (n-C18:0); Ornithine; oxalate(2-); phenylacetate; Lead; L-phenylalanine; Protoheme; keto-phenylpyruvate; hydrogenphosphate; Pimelate; (R)-Pantothenate; Diphosphate; L-proline; Riboflavin; Salicin; D-glucitol; D-serine; L-serine; sulfate; Spermidine; Succinate; Sucrose; sulfoacetate; Taurine; Thiamin; Trehalose; L-tryptophan; thiosulfate(2-); tetradecanoate (n-C14:0); L-tyrosine; uracil; L-valine; Xanthine; Zinc.

Boundary reactions, cytosol, both ways: Produced biomass; Sulfur; Thiocarboxy-[ThiS protein].